Heparan sulfate degradation in an organism or community that the file does not name
Subsystem of Skeletal Muscle ['T3(81448)'] (ACabbia/tissueModels-distance), a genome-scale metabolic model of an organism or community that the file does not name. It holds 9 reactions and 3 genes.
The model file names no subsystems; reactions are grouped by the subsystem or pathway that their identifiers have in BiGG, VMH, KEGG or MetaCyc, so a group may be only a fragment of its pathway.

reaction | equation | compartment | EC | gene rule | PMID
alpha-N-acetylglucosaminidase, lysosomal | water + heparan sulfate, degradation product 3 → aldehydo-N-acetyl-D-glucosamine + heparan sulfate, degradation product 4 | lysosome | - | HGNC:7632 | -
alpha-N-acetylglucosaminidase, lysosomal | water + heparan sulfate, degradation product 8 → aldehydo-N-acetyl-D-glucosamine + heparan sulfate, degradation product 9 | lysosome | - | HGNC:7632 | -
beta-glucuronidase, lysosomal | water + heparan sulfate, degradation product 9 → D-glucuronate + heparan sulfate, degradation product 10 | lysosome | - | HGNC:4696 | -
alpha-N-acetylglucosaminidase, lysosomal | water + heparan sulfate, degradation product 14 → aldehydo-N-acetyl-D-glucosamine + heparan sulfate, degradation product 15 | lysosome | - | HGNC:7632 | -
alpha-N-acetylglucosaminidase, lysosomal | water + heparan sulfate, degradation product 20 → aldehydo-N-acetyl-D-glucosamine + IdoA2S-beta-1,4-GlcNAc(3S)-alpha-1,4-GlcA-beta-1,3-Gal-beta-1,3-Gal-beta-1,4-Xylose | lysosome | - | HGNC:7632 | -
alpha-N-acetylglucosaminidase, lysosomal | water + GlcNAc-GlcA-(Gal)2-Xyl → aldehydo-N-acetyl-D-glucosamine + GlcA-beta-1,3-Gal-beta-1,3-Gal-beta-1,4-Xylose | lysosome | - | HGNC:7632 | -
N-acetylglucosamine-6-sulfatase, lysosomal | water + heparan sulfate, free chain ⇌ proton + heparan sulfate, degradation product 1 + sulfate | lysosome | - | HGNC:4422 | -
N-acetylglucosamine-6-sulfatase, lysosomal | water + heparan sulfate, degradation product 5 ⇌ proton + heparan sulfate, degradation product 6 + sulfate | lysosome | - | HGNC:4422 | -
N-acetylglucosamine-6-sulfatase, lysosomal | water + heparan sulfate, degradation product 11 ⇌ proton + heparan sulfate, degradation product 12 + sulfate | lysosome | - | HGNC:4422 | -